KBase model GCF_001043175.1: Transport, Inner Membrane
Organism: Marinobacter psychrophilus
37 reactions and 69 genes.
The model file names no subsystems; reactions are grouped by the subsystem or pathway that their identifiers have in BiGG, VMH, KEGG or MetaCyc, so a group may be only a fragment of its pathway.

reaction | equation | compartment | EC | gene rule | PMID
Cob(1)alamin transport via ABC system | H2O [cytosol] + ATP [cytosol] + Cbl [extracellular space] -> ADP [cytosol] + Phosphate [cytosol] + H+ [cytosol] + Cbl [cytosol] | several | 3.6.3.33 | ABA45_RS00840 and ABA45_RS00835 | -
D-glucosamine transport via PEP:Pyr PTS | Phosphoenolpyruvate [cytosol] + GLUM [extracellular space] <-> Pyruvate [cytosol] + D-Glucosamine phosphate [cytosol] | several | - | ABA45_RS03580 | -
D-fructose transport via PEP:Pyr PTS | Phosphoenolpyruvate [cytosol] + D-Fructose [extracellular space] <-> Pyruvate [cytosol] + D-fructose-1-phosphate [cytosol] | several | - | ABA45_RS03580 | -
mannitol transport via PEP:Pyr PTS | Phosphoenolpyruvate [cytosol] + D-Mannitol [extracellular space] <-> Pyruvate [cytosol] + D-mannitol-1-phosphate [cytosol] | several | - | ABA45_RS03580 | -
maltose transport via PEP:Pyr PTS | Phosphoenolpyruvate [cytosol] + Maltose [extracellular space] <-> Pyruvate [cytosol] + maltose-6-phosphate [cytosol] | several | - | ABA45_RS03580 | -
sucrose transport via PEP:Pyr PTS | Phosphoenolpyruvate [cytosol] + Sucrose [extracellular space] <-> Pyruvate [cytosol] + 6-Phosphosucrose [cytosol] | several | - | ABA45_RS03580 | -
Galactitol transport via PEP:Pyr PTS | Phosphoenolpyruvate [cytosol] + Dulcose [extracellular space] <-> Pyruvate [cytosol] + Galactitol 1-phosphate [cytosol] | several | - | ABA45_RS03580 | -
N-Acetyl-D-glucosamine transport via PEP:Pyr PTS | Phosphoenolpyruvate [cytosol] + N-Acetyl-D-glucosamine [extracellular space] <-> Pyruvate [cytosol] + N-Acetyl-D-glucosamine 6-phosphate [cytosol] | several | - | ABA45_RS03580 | -
arbutin transport via PEP:Pyr PTS | Phosphoenolpyruvate [cytosol] + Ursin [extracellular space] <-> Pyruvate [cytosol] + Arbutin-6P [cytosol] | several | - | ABA45_RS03580 | -
D-sorbitol transport via PEP:Pyr PTS | Phosphoenolpyruvate [cytosol] + Sorbitol [extracellular space] <-> Pyruvate [cytosol] + Sorbitol 6-phosphate [cytosol] | several | - | ABA45_RS03580 | -
D-mannose transport via PEP:Pyr PTS | Phosphoenolpyruvate [cytosol] + D-Mannose [extracellular space] <-> Pyruvate [cytosol] + D-mannose-6-phosphate [cytosol] | several | - | ABA45_RS03580 | -
D-glucose transport via PEP:Pyr PTS | D-Glucose [extracellular space] + Phosphoenolpyruvate [cytosol] <-> Pyruvate [cytosol] + D-glucose-6-phosphate [cytosol] | several | - | ABA45_RS03580 | -
trehalose transport via PEP:Pyr PTS | Phosphoenolpyruvate [cytosol] + TRHL [extracellular space] <-> Pyruvate [cytosol] + Trehalose 6-phosphate [cytosol] | several | - | ABA45_RS03580 | -
ATP phosphohydrolase (glycerol-3-phosphate-importing) | H2O [cytosol] + ATP [cytosol] + Glycerol-3-phosphate [extracellular space] -> ADP [cytosol] + Phosphate [cytosol] + H+ [cytosol] + Glycerol-3-phosphate [cytosol] | several | 3.6.3.20, 7.6.2.j | ABA45_RS11360 or ABA45_RS11350 or (ABA45_RS11355 and ABA45_RS11340) | -
nonpolar-amino-acid-transporting ATPase | H2O [cytosol] + ATP [cytosol] + L-Leucine [extracellular space] -> ADP [cytosol] + Phosphate [cytosol] + H+ [cytosol] + L-Leucine [cytosol] | several | 3.6.3.22 | (ABA45_RS15670 and ABA45_RS14035 and ABA45_RS15755 and ABA45_RS12205 and ABA45_RS10595) or (ABA45_RS14045 and ABA45_RS15735 and ABA45_RS15690) or (ABA45_RS15745 and ABA45_RS10605 and ABA45_RS15680 and ABA45_RS12190) or (ABA45_RS12210 and ABA45_RS15675 and ABA45_RS10600 and ABA45_RS15750) or (ABA45_RS15685 and ABA45_RS10610 and ABA45_RS12195 and ABA45_RS14040 and ABA45_RS15740 and ABA45_RS01180) | -
nonpolar-amino-acid-transporting ATPase | H2O [cytosol] + ATP [cytosol] + L-Methionine [extracellular space] -> ADP [cytosol] + Phosphate [cytosol] + L-Methionine [cytosol] + H+ [cytosol] | several | 3.6.3.22 | ABA45_RS00750 and ABA45_RS00745 | -
ATP phosphohydrolase (polar-amino-acid-importing) | H2O [cytosol] + ATP [cytosol] + L-Histidine [extracellular space] -> ADP [cytosol] + Phosphate [cytosol] + H+ [cytosol] + L-Histidine [cytosol] | several | 3.6.3.21 | ABA45_RS15535 or ABA45_RS10565 or ABA45_RS15540 | -
ATP phosphohydrolase (taurine-importing) | H2O [cytosol] + ATP [cytosol] + Taurine [extracellular space] -> ADP [cytosol] + Phosphate [cytosol] + H+ [cytosol] + Taurine [cytosol] | several | 3.6.3.36, 3.A.1.17.- | ABA45_RS15445 or ABA45_RS15450 | -
spermidine transport via ABC system | H2O [cytosol] + ATP [cytosol] + Spermidine [extracellular space] -> ADP [cytosol] + Phosphate [cytosol] + H+ [cytosol] + Spermidine [cytosol] | several | 3.6.3.31 | ABA45_RS14295 and ABA45_RS01325 and ABA45_RS14285 and ABA45_RS01310 and ABA45_RS01455 and ABA45_RS01450 and ABA45_RS14280 and ABA45_RS14290 and ABA45_RS01315 and ABA45_RS01800 and ABA45_RS01805 and ABA45_RS01320 and ABA45_RS01810 | -
Pantothenate sodium symporter | PAN [extracellular space] + Na+ [extracellular space] <-> PAN [cytosol] + Na+ [cytosol] | several | - | ABA45_RS11545 | -
D-methionine transport via ABC system | H2O [cytosol] + ATP [cytosol] + D-Methionine [extracellular space] -> ADP [cytosol] + Phosphate [cytosol] + H+ [cytosol] + D-Methionine [cytosol] | several | 7.4.2.j | ABA45_RS00750 and ABA45_RS00745 | -
ATP phosphohydrolase (polar-amino-acid-importing) | H2O [cytosol] + ATP [cytosol] + L-Lysine [extracellular space] -> ADP [cytosol] + Phosphate [cytosol] + L-Lysine [cytosol] + H+ [cytosol] | several | 3.6.3.21 | ABA45_RS15530 | -
putrescine transport via ABC system | H2O [cytosol] + ATP [cytosol] + Putrescine [extracellular space] -> ADP [cytosol] + Phosphate [cytosol] + H+ [cytosol] + Putrescine [cytosol] | several | 3.6.3.31 | ABA45_RS14295 and ABA45_RS01325 and ABA45_RS01310 and ABA45_RS01455 and ABA45_RS01450 and ABA45_RS14280 and ABA45_RS14290 and ABA45_RS01315 and ABA45_RS01800 and ABA45_RS01320 and ABA45_RS01805 and ABA45_RS14285 and ABA45_RS01810 | -
ATP phosphohydrolase (polar-amino-acid-importing) | H2O [cytosol] + ATP [cytosol] + L-Aspartate [extracellular space] -> ADP [cytosol] + Phosphate [cytosol] + L-Aspartate [cytosol] + H+ [cytosol] | several | 3.6.3.21 | ABA45_RS09160 and ABA45_RS09165 and ABA45_RS09170 | -
acetoacetate transport via proton symport | H+ [extracellular space] + Acetoacetate [extracellular space] <-> H+ [cytosol] + Acetoacetate [cytosol] | several | - | ABA45_RS14320 | -
Butyrate transport via proton symport, reversible | H+ [extracellular space] + Butyrate [extracellular space] <-> H+ [cytosol] + Butyrate [cytosol] | several | - | ABA45_RS14320 | -
ATP phosphohydrolase (polar-amino-acid-importing) | H2O [cytosol] + ATP [cytosol] + L-Glutamate [extracellular space] -> ADP [cytosol] + Phosphate [cytosol] + L-Glutamate [cytosol] + H+ [cytosol] | several | 3.6.3.21 | ABA45_RS09160 and ABA45_RS09165 and ABA45_RS09170 | -
Glycine betaine transport via ABC system | H2O [cytosol] + ATP [cytosol] + BET [extracellular space] -> ADP [cytosol] + Phosphate [cytosol] + H+ [cytosol] + BET [cytosol] | several | 3.A.1.12.- | (ABA45_RS14550 and ABA45_RS14475 and ABA45_RS07595) or (ABA45_RS14470 and ABA45_RS07605) | -
nonpolar-amino-acid-transporting ATPase | H2O [cytosol] + ATP [cytosol] + L-Proline [extracellular space] -> ADP [cytosol] + Phosphate [cytosol] + H+ [cytosol] + L-Proline [cytosol] | several | 3.6.3.22 | (ABA45_RS14550 and ABA45_RS14475 and ABA45_RS07595) or (ABA45_RS14470 and ABA45_RS07605) | -
monosaccharide-transporting ATPase | H2O [cytosol] + ATP [cytosol] + D-Ribose [extracellular space] -> ADP [cytosol] + Phosphate [cytosol] + H+ [cytosol] + D-Ribose [cytosol] | several | 3.6.3.17 | ABA45_RS09570 | -
nonpolar-amino-acid-transporting ATPase | H2O [cytosol] + ATP [cytosol] + L-Isoleucine [extracellular space] -> ADP [cytosol] + Phosphate [cytosol] + H+ [cytosol] + L-Isoleucine [cytosol] | several | 3.6.3.22 | (ABA45_RS15670 and ABA45_RS14035 and ABA45_RS15755 and ABA45_RS12205 and ABA45_RS10595) or (ABA45_RS14045 and ABA45_RS15735 and ABA45_RS15690) or (ABA45_RS15745 and ABA45_RS10605 and ABA45_RS15680 and ABA45_RS12190) or (ABA45_RS12210 and ABA45_RS15675 and ABA45_RS10600 and ABA45_RS15750) or (ABA45_RS15685 and ABA45_RS10610 and ABA45_RS12195 and ABA45_RS14040 and ABA45_RS15740 and ABA45_RS01180) | -
ATP phosphohydrolase (polar-amino-acid-importing) | H2O [cytosol] + ATP [cytosol] + L-Glutamine [extracellular space] -> ADP [cytosol] + Phosphate [cytosol] + L-Glutamine [cytosol] + H+ [cytosol] | several | 3.6.3.21, 7.4.2.1 | ABA45_RS14710 and ABA45_RS14715 and ABA45_RS07070 and ABA45_RS07455 | -
nonpolar-amino-acid-transporting ATPase | H2O [cytosol] + ATP [cytosol] + L-Valine [extracellular space] -> ADP [cytosol] + Phosphate [cytosol] + H+ [cytosol] + L-Valine [cytosol] | several | 3.6.3.22 | (ABA45_RS15670 and ABA45_RS14035 and ABA45_RS15755 and ABA45_RS12205 and ABA45_RS10595) or (ABA45_RS14045 and ABA45_RS15735 and ABA45_RS15690) or (ABA45_RS15745 and ABA45_RS10605 and ABA45_RS15680 and ABA45_RS12190) or (ABA45_RS12210 and ABA45_RS15675 and ABA45_RS10600 and ABA45_RS15750) or (ABA45_RS15685 and ABA45_RS10610 and ABA45_RS12195 and ABA45_RS14040 and ABA45_RS15740 and ABA45_RS01180) | -
thiamine transport via ABC system | H2O [cytosol] + ATP [cytosol] + Thiamin [extracellular space] -> ADP [cytosol] + Phosphate [cytosol] + H+ [cytosol] + Thiamin [cytosol] | several | 7.6.2.p | ABA45_RS08640 and ABA45_RS08650 and ABA45_RS08645 | -
manganese transport in via proton symport | Mn2+ [extracellular space] + H+ [extracellular space] -> Mn2+ [cytosol] + H+ [cytosol] | several | 2.A.55.-.- | - | -
ornithine transport via ABC system | H2O [cytosol] + ATP [cytosol] + Ornithine [extracellular space] -> ADP [cytosol] + Phosphate [cytosol] + Ornithine [cytosol] + H+ [cytosol] | several | 3.6.3.21 | ABA45_RS15530 | -
arginine/ornithine antiporter | L-Arginine [extracellular space] + Ornithine [cytosol] <-> L-Arginine [cytosol] + Ornithine [extracellular space] | several | - | ABA45_RS00975 | -

Genes: ABA45_RS15530, ABA45_RS00840, ABA45_RS00835, ABA45_RS03580, ABA45_RS11360, ABA45_RS11350, ABA45_RS11355, ABA45_RS11340, ABA45_RS15670, ABA45_RS14035, ABA45_RS15755, ABA45_RS12205, ABA45_RS10595, ABA45_RS14045, ABA45_RS15735, ABA45_RS15690, ABA45_RS15745, ABA45_RS10605, ABA45_RS15680, ABA45_RS12190, ABA45_RS12210, ABA45_RS15675, ABA45_RS10600, ABA45_RS15750, ABA45_RS15685, ABA45_RS10610, ABA45_RS12195, ABA45_RS14040, ABA45_RS15740, ABA45_RS01180, ABA45_RS00975, ABA45_RS00750, ABA45_RS00745, ABA45_RS15535, ABA45_RS10565, ABA45_RS15540, ABA45_RS15445, ABA45_RS15450, ABA45_RS14295, ABA45_RS01325, ABA45_RS14285, ABA45_RS01310, ABA45_RS01455, ABA45_RS01450, ABA45_RS14280, ABA45_RS14290, ABA45_RS01315, ABA45_RS01800, ABA45_RS01805, ABA45_RS01320, ABA45_RS01810, ABA45_RS11545, ABA45_RS09160, ABA45_RS09165, ABA45_RS09170, ABA45_RS14320, ABA45_RS14550, ABA45_RS14475, ABA45_RS07595, ABA45_RS14470, ABA45_RS07605, ABA45_RS09570, ABA45_RS14710, ABA45_RS14715, ABA45_RS07070, ABA45_RS07455, ABA45_RS08640, ABA45_RS08650, ABA45_RS08645